Pyrimidine metabolism in Sideroxydans lithotrophicus (strain ES-1)
Subsystem of Path2Models BMID000000140387, a genome-scale metabolic model of Sideroxydans lithotrophicus (strain ES-1). It holds 48 reactions and 55 genes.
The model assigns no subsystems; reactions are grouped by the KEGG pathway of their KEGG reaction, so a group may be only a fragment of its pathway. Arrows are two-way because the pipeline did not curate directions.

- UDP + ADP <=> ATP + UMP(2-) in the intracellular. ATP:UMP phosphotransferase (EC 2.7.4.14, 2.7.4.22, 2.7.4.25, 2.7.4.4), encoded by Slit_1649 or MetaCyc_GH9F_1682_MONOMER. KEGG R00158.
- H2O + UMP(2-) <=> uridine + phosphate in the intracellular. Uridine 5'-monophosphate phosphohydrolase (EC 3.1.3.1, 3.1.3.2, 3.1.3.25, 3.1.3.31, 3.1.3.5, 3.1.4.16), encoded by Slit_0324. KEGG R00963.
- H(+) + ADP + UMP(2-) <=> uridine + ATP in the intracellular. ATP:uridine 5'-phosphotransferase (EC 2.7.1.48), no gene assigned. KEGG R00964.
- H(+) + H2O + cytidine <=> NH4(+) + uridine in the intracellular. Cytidine aminohydrolase (EC 3.5.4.5), no gene assigned. KEGG R01878.
- H(+) + H2O + CTP(3-) <=> UTP (3-) + NH4(+) in the intracellular. CTP aminohydrolase (EC 3.5.4.13), encoded by Slit_2543. KEGG R00568.
- 2 H(+) + CTP(3-) + ADP + phosphate <=> UTP (3-) + NH4(+) + ATP in the intracellular. UTP:ammonia ligase (ADP-forming) (EC 6.3.4.2), encoded by Slit_1886. KEGG R00571.
- H(+) + H2O + dCTP(3-) <=> NH4(+) + dUTP(3-) in the intracellular. dCTP aminohydrolase (EC 3.5.4.13, 3.5.4.14), encoded by Slit_2543 or MetaCyc_GH9F_2593_MONOMER. KEGG R02325.
- H2O + dUTP(3-) <=> H(+) + diphosphate(3-) + dUMP in the intracellular. dUTP nucleotidohydrolase (EC 3.6.1.19, 3.6.1.23), encoded by Slit_0750 or Slit_0404 or MetaCyc_GH9F_762_MONOMER or MetaCyc_GH9F_2851_MONOMER. KEGG R02100.
- dUDP + ADP <=> dUMP + ATP in the intracellular. ATP:dUMP phosphotransferase (EC 2.7.4.14, 2.7.4.22, 2.7.4.25, 2.7.4.4, 2.7.4.9, 2.7.4.-), encoded by Slit_1535. KEGG R02098.
- (6R)-5,10-methylenetetrahydrofolate + dUMP <=> dTMP + dihydrofolate(2-) in the intracellular. 5,10-Methylenetetrahydrofolate:dUMP C-methyltransferase (EC 2.1.1.45), encoded by Slit_2520 or MetaCyc_GH9F_2570_MONOMER. KEGG R02101.
- dTDP + ADP <=> dTMP + ATP in the intracellular. ATP:dTMP phosphotransferase (EC 2.7.4.12, 2.7.4.9), encoded by Slit_1535 or MetaCyc_GH9F_1565_MONOMER. KEGG R02094.
- H2O + dTMP <=> thymidine + phosphate in the intracellular. Thymidylate 5'-phosphohydrolase (EC 3.1.3.35, 3.1.3.5), encoded by Slit_0324. KEGG R01569.
- H(+) + dTMP + ADP <=> ATP + thymidine in the intracellular. ATP:thymidine 5'-phosphotransferase (EC 2.7.1.21), no gene assigned. KEGG R01567.
- thymidine + phosphate <=> thymine + 2-deoxy-alpha-D-ribose 1-phosphate(2-) in the intracellular. thymidine:phosphate deoxy-alpha-D-ribosyltransferase (EC 2.4.2.2, 2.4.2.4), no gene assigned. KEGG R01570.
- orotate + 5-phosphoribosyl diphosphate <=> diphosphate(3-) + orotidine 5'-phosphate(3-) in the intracellular. Orotidine-5'-phosphate:diphosphate phospho-alpha-D-ribosyl-transferase (EC 2.4.2.10), encoded by Slit_0030 or MetaCyc_GH9F_30_MONOMER. KEGG R01870.
- H(+) + orotidine 5'-phosphate(3-) <=> CO(2) + UMP(2-) in the intracellular. orotidine-5'-phosphate carboxy-lyase (UMP-forming) (EC 4.1.1.23), encoded by Slit_2056 or MetaCyc_GH9F_2100_MONOMER. KEGG R00965.
- H(+) + diphosphate(3-) + UMP(2-) <=> UTP (3-) + H2O in the intracellular. Uridine triphosphate pyrophosphohydrolase (EC 3.1.3.31, 3.1.4.1, 3.6.1.19, 3.6.1.23, 3.6.1.8, 3.6.1.9), encoded by Slit_0404. KEGG R00662.
- diphosphate(3-) + A 3'-phosphopolynucleotide <=> UTP (3-) + A 3'-phosphopolynucleotide in the intracellular. UTP:RNA uridylyltransferase (EC 2.7.7.48, 2.7.7.52, 2.7.7.6), encoded by Slit_0399 or Slit_0760 or Slit_0761 or Slit_0793. KEGG R00443.
- UDP + A 3'-phosphopolynucleotide <=> A 3'-phosphopolynucleotide + phosphate in the intracellular. polyribonucleotide:phosphate uridylyltransferase (EC 2.7.7.8), encoded by Slit_1486. KEGG R00438.
- A 3'-phosphopolynucleotide + CTP(3-) <=> diphosphate(3-) + A 3'-phosphopolynucleotide in the intracellular. CTP:RNA cytidylyltransferase (DNA-directed) (EC 2.7.7.48, 2.7.7.6), encoded by Slit_0399 or Slit_0760 or Slit_0761 or Slit_0793. KEGG R00442.
- CDP + A 3'-phosphopolynucleotide <=> A 3'-phosphopolynucleotide + phosphate in the intracellular. polyribonucleotide:phosphate cytidylyltransferase (EC 2.7.7.8), encoded by Slit_1486. KEGG R00440.
- diphosphate(3-) + DNA <=> dCTP(3-) + DNA in the intracellular. Deoxycytidine triphosphate:DNA deoxynucleotidyltransferase (DNA-directed) (EC 2.7.7.7), encoded by Slit_0002 or Slit_1265 or Slit_1512 or Slit_1536 or Slit_2411 or Slit_2503 or Slit_2567 or Slit_2833 or Slit_2849. KEGG R00377.
- H(+) + ATP + dCDP <=> dCTP(3-) + ADP in the intracellular. ATP:dCDP phosphotransferase (EC 2.7.4.6), encoded by Slit_1410 or MetaCyc_GH9F_1430_MONOMER. KEGG R02326.
- diphosphate(3-) + DNA <=> dTTP(3-) + DNA in the intracellular. deoxythymidine triphosphate:DNA deoxynucleotidyltransferase (DNA-directed) (EC 2.7.7.7), encoded by Slit_0002 or Slit_1265 or Slit_1512 or Slit_1536 or Slit_2411 or Slit_2503 or Slit_2567 or Slit_2833 or Slit_2849. KEGG R00378.
- H(+) + dTDP + ATP <=> dTTP(3-) + ADP in the intracellular. ATP:dTDP phosphotransferase (EC 2.7.4.6), encoded by Slit_1410 or MetaCyc_GH9F_1430_MONOMER. KEGG R02093.
- uracil + 5-phosphoribosyl diphosphate <=> diphosphate(3-) + UMP(2-) in the intracellular. UMP:diphosphate phospho-alpha-D-ribosyltransferase (EC 2.4.2.9), no gene assigned. KEGG R00966.
- H(+) + uridine + GTP <=> H(+) + GDP(2-) + UMP(2-) in the intracellular. GTP:uridine 5'-phosphotransferase (EC 2.7.1.48), no gene assigned. KEGG R00968.
- H(+) + cytidine + GTP <=> H(+) + GDP(2-) + CMP in the intracellular. GTP:cytidine 5'-phosphotransferase (EC 2.7.1.-, 2.7.1.48), no gene assigned. KEGG R00517.
- H(+) + UDP + ATP <=> UTP (3-) + ADP in the intracellular. ATP:UDP phosphotransferase (EC 2.7.4.6), encoded by Slit_1410. KEGG R00156.
- 2 H(+) + CTP(3-) + ADP + L-glutamate + phosphate <=> UTP (3-) + H2O + ATP + L-glutamine zwitterion in the intracellular. UTP:L-glutamine amido-ligase (ADP-forming) (EC 6.3.4.2), encoded by Slit_1886 or MetaCyc_GH9F_1925_MONOMER. KEGG R00573.
- H2O + 2 ATP + L-glutamine zwitterion + bicarbonate <=> 2 H(+) + carbamoyl phosphate(2-) + 2 ADP + L-glutamate + phosphate in the intracellular. hydrogen-carbonate:L-glutamine amido-ligase (ADP-forming, carbamate-phosphorylating) (EC 6.3.5.5), encoded by Slit_1056 or Slit_1057 or MetaCyc_GH9F_1073_MONOMER or MetaCyc_GH9F_1074_MONOMER. KEGG R00575.
- H(+) + N-carbamoyl-L-aspartate(2-) + phosphate <=> carbamoyl phosphate(2-) + L-aspartate(1-) in the intracellular. carbamoyl-phosphate:L-aspartate carbamoyltransferase (EC 2.1.3.2), encoded by Slit_2932 or MetaCyc_GH9F_2986_MONOMER. KEGG R01397.
- H(+) + ATP + dUDP <=> dUTP(3-) + ADP in the intracellular. ATP:dUDP phosphotransferase (EC 2.7.4.6), encoded by Slit_1410 or MetaCyc_GH9F_1430_MONOMER. KEGG R02331.
- H(+) + H2O + cytosine <=> NH4(+) + uracil in the intracellular. Cytosine aminohydrolase (EC 3.5.4.1), no gene assigned. KEGG R00974.
- uridine + phosphate <=> uracil + alpha-D-ribose 1-phosphate(2-) in the intracellular. Uridine:phosphate alpha-D-ribosyltransferase (EC 2.4.2.2, 2.4.2.3), no gene assigned. KEGG R01876.
- orotate + succinate(2-) <=> (S)-dihydroorotate + fumarate(2-) in the intracellular. (S)-dihydroorotate:fumarate oxidoreductase (EC 1.3.98.1), encoded by Slit_2387 or MetaCyc_GH9F_2436_MONOMER. KEGG R01867.
- H2O + (S)-dihydroorotate <=> H(+) + N-carbamoyl-L-aspartate(2-) in the intracellular. (S)-dihydroorotate amidohydrolase (EC 3.5.2.3), encoded by Slit_2931 or Slit_2960 or MetaCyc_GH9F_3014_MONOMER. KEGG R01993.
- orotate + a quinol <=> a quinone + (S)-dihydroorotate in the intracellular. (S)-dihydroorotate:quinone oxidoreductase (EC 1.3.5.2), encoded by Slit_2387. KEGG R01868.
- H(+) + NADH(2-) + orotate <=> (S)-dihydroorotate + NAD(+) in the intracellular. (S)-dihydroorotate:NAD+ oxidoreductase (EC 1.3.1.14, 1.3.3.2, 1.3.99.11), encoded by Slit_2387 or MetaCyc_GH9F_2436_MONOMER. KEGG R01869.
- H(+) + CDP + ATP <=> CTP(3-) + ADP in the intracellular. ATP:CDP phosphotransferase (EC 2.7.4.3, 2.7.4.6), encoded by Slit_1410 or MetaCyc_GH9F_1430_MONOMER. KEGG R00570.
- H2O + CMP <=> cytidine + phosphate in the intracellular. Cytidine-5'-monophosphate phosphohydrolase (EC 3.1.3.1, 3.1.3.2, 3.1.3.5), encoded by Slit_0324. KEGG R00511.
- H(+) + CMP + ADP <=> ATP + cytidine in the intracellular. ATP:cytidine 5'-phosphotransferase (EC 2.7.1.-, 2.7.1.48, 2.7.1.76), no gene assigned. KEGG R00513.
- H2O + dCMP(2-) <=> 2'-deoxycytidine + phosphate in the intracellular. 2'-Deoxycytidine 5'-monophosphate phosphohydrolase (EC 3.1.3.-, 3.1.3.5), encoded by Slit_0324. KEGG R01664.
- H(+) + 3-oxopropanoate + NADPH <=> NADP(+) + 3-hydroxypropanoate in the intracellular. 3-hydroxypropionate:NADP+ oxidoreductase (EC 1.1.1.-, 1.1.1.298), encoded by Slit_1251. KEGG R09289.
- H(+) + thioredoxin disulfide + NADPH <=> thioredoxin + NADP(+) in the intracellular. NADPH:oxidized-thioredoxin oxidoreductase (EC 1.6.4.5, 1.8.1.9), encoded by Slit_2675 or MetaCyc_GH9F_2726_MONOMER. KEGG R02016.
- thioredoxin + UDP <=> thioredoxin disulfide + H2O + dUDP in the intracellular. 2'-Deoxyuridine 5'-diphosphate:oxidized-thioredoxin 2'-oxidoreductase (EC 1.17.4.1), encoded by Slit_2241 or Slit_2630 or Slit_2631 or MetaCyc_GH9F_2681_MONOMER or MetaCyc_GH9F_2682_MONOMER. KEGG R02018.
- thioredoxin + CDP <=> thioredoxin disulfide + H2O + dCDP in the intracellular. 2'-Deoxycytidine diphosphate:oxidized-thioredoxin 2'-oxidoreductase (EC 1.17.4.1), encoded by Slit_2241 or Slit_2630 or Slit_2631 or MetaCyc_GH9F_2288_MONOMER. KEGG R02024.
- CDP + ADP <=> ATP + CMP in the intracellular. ATP:CMP phosphotransferase (EC 2.7.4.14, 2.7.4.25, 2.7.4.3), no gene assigned. KEGG R00512.